Bile acid recycling in Homo sapiens
Subsystem of blankName (QuantitativeBiology/ai-hackathon-humangem), a genome-scale metabolic model of Homo sapiens. It holds 33 reactions and 16 genes.

- H2O + sulfoglycolithocholate → glycolithocholate + H+ + sulfate in the cytosol. MAR01847 (EC 3.1.6.2), encoded by STS. PMID 1606923, 10049998.
- ATP + cholate + CoA → AMP + choloyl-CoA + PPi in the endoplasmic reticulum. Cholate:CoA ligase (AMP-forming) (EC 6.2.1.7), encoded by SLC27A5 or SLC27A2. PMID 10749848, 10884298, 438652.
- cholate [extracellular] + GSH [cytosol] + HCO3- [cytosol] ⇌ cholate [cytosol] + GSH [extracellular] + HCO3- [extracellular]. MAR01875, encoded by SLC7A9 or SLCO1A2 or SLCO1B3. PMID 11076394, 11076396, 14579113.
- cholate [extracellular] + glutathionyl-leukotriene C4 [cytosol] + HCO3- [cytosol] ⇌ cholate [cytosol] + glutathionyl-leukotriene C4 [extracellular] + HCO3- [extracellular]. MAR01880, encoded by SLC7A9 or SLCO1A2 or SLCO1B3. PMID 11076394, 11076396, 14579113.
- cholate [extracellular] + HCO3- [cytosol] + S-glutathionyl-2-4-dinitrobenzene [cytosol] ⇌ cholate [cytosol] + HCO3- [extracellular] + S-glutathionyl-2-4-dinitrobenzene [extracellular]. MAR01881, encoded by SLC7A9 or SLCO1A2 or SLCO1B3. PMID 11076394, 11076396, 14579113.
- cholate [extracellular] + HCO3- [cytosol] + S-glutathionyl-ethacrynic acid [cytosol] ⇌ cholate [cytosol] + HCO3- [extracellular] + S-glutathionyl-ethacrynic acid [extracellular]. MAR01882, encoded by SLC7A9 or SLCO1A2 or SLCO1B3. PMID 11076394, 11076396, 14579113.
- glycocholate [extracellular] + GSH [cytosol] + HCO3- [cytosol] ⇌ glycocholate [cytosol] + GSH [extracellular] + HCO3- [extracellular]. MAR01876, encoded by SLC7A9 or SLCO1A2 or SLCO1B3. PMID 11076394, 11076396, 14579113.
- ATP [cytosol] + glycocholate [cytosol] + H2O [cytosol] → ADP [cytosol] + glycocholate [extracellular] + H+ [cytosol] + Pi [cytosol]. MAR01868, encoded by ABCB11 or ABCC3 or ABCC4 or SLC51A or SLC51B or ABCC11. PMID 12663868, 17404808, 11076396.
- glycocholate [extracellular] + Na+ [extracellular] → glycocholate [cytosol] + Na+ [cytosol]. MAR01862, encoded by SLC10A1 or SLC10A2. PMID 15297262.
- glutathionyl-leukotriene C4 [cytosol] + glycocholate [extracellular] + HCO3- [cytosol] ⇌ glutathionyl-leukotriene C4 [extracellular] + glycocholate [cytosol] + HCO3- [extracellular]. MAR01883, encoded by SLC7A9 or SLCO1A2 or SLCO1B3. PMID 11076394, 11076396, 14579113.
- chenodiol [extracellular] + glutathionyl-leukotriene C4 [cytosol] + HCO3- [cytosol] ⇌ chenodiol [cytosol] + glutathionyl-leukotriene C4 [extracellular] + HCO3- [extracellular]. MAR01886, encoded by SLC7A9 or SLCO1A2 or SLCO1B3. PMID 11076394, 11076396, 14579113.
- ATP [cytosol] + chenodiol [cytosol] + H2O [cytosol] → ADP [cytosol] + chenodiol [extracellular] + H+ [cytosol] + Pi [cytosol]. MAR01853, encoded by ABCC2 or ABCC1. PMID 14716480, 15209530, 15297262.
- chenodiol [extracellular] + 2 Na+ [extracellular] → chenodiol [cytosol] + 2 Na+ [cytosol]. MAR01864, encoded by SLC10A1 or SLC10A2. PMID 11076396, 11819755, 17404808, 6384004.
- chenodiol [extracellular] + HCO3- [cytosol] + S-glutathionyl-2-4-dinitrobenzene [cytosol] ⇌ chenodiol [cytosol] + HCO3- [extracellular] + S-glutathionyl-2-4-dinitrobenzene [extracellular]. MAR01887, encoded by SLC7A9 or SLCO1A2 or SLCO1B3. PMID 11076394, 11076396, 14579113.
- chenodiol [extracellular] + HCO3- [cytosol] + S-glutathionyl-ethacrynic acid [cytosol] ⇌ chenodiol [cytosol] + HCO3- [extracellular] + S-glutathionyl-ethacrynic acid [extracellular]. MAR01888, encoded by SLC7A9 or SLCO1A2 or SLCO1B3. PMID 11076394, 11076396, 14579113.
- GSH [cytosol] + HCO3- [cytosol] + taurocholate [extracellular] ⇌ GSH [extracellular] + HCO3- [extracellular] + taurocholate [cytosol]. MAR01877, encoded by SLC7A9 or SLCO1A2 or SLCO1B3. PMID 11076394, 11076396, 14579113.
- GSH [cytosol] + HCO3- [cytosol] + taurochenodeoxycholate [extracellular] ⇌ GSH [extracellular] + HCO3- [extracellular] + taurochenodeoxycholate [cytosol]. MAR01879, encoded by SLC7A9 or SLCO1A2 or SLCO1B3. PMID 11076394, 11076396, 14579113.
- glycocholate [extracellular] + HCO3- [cytosol] + S-glutathionyl-2-4-dinitrobenzene [cytosol] ⇌ glycocholate [cytosol] + HCO3- [extracellular] + S-glutathionyl-2-4-dinitrobenzene [extracellular]. MAR01884, encoded by SLC7A9 or SLCO1A2 or SLCO1B3. PMID 11076394, 11076396, 14579113.
- glycocholate [extracellular] + HCO3- [cytosol] + S-glutathionyl-ethacrynic acid [cytosol] ⇌ glycocholate [cytosol] + HCO3- [extracellular] + S-glutathionyl-ethacrynic acid [extracellular]. MAR01885, encoded by SLC7A9 or SLCO1A2 or SLCO1B3. PMID 11076394, 11076396, 14579113.
- glutathionyl-leukotriene C4 [cytosol] + HCO3- [cytosol] + taurocholate [extracellular] ⇌ glutathionyl-leukotriene C4 [extracellular] + HCO3- [extracellular] + taurocholate [cytosol]. MAR01889, encoded by SLC7A9 or SLCO1A2 or SLCO1B3. PMID 11076394, 11076396, 14579113.
- glutathionyl-leukotriene C4 [cytosol] + HCO3- [cytosol] + taurochenodeoxycholate [extracellular] ⇌ glutathionyl-leukotriene C4 [extracellular] + HCO3- [extracellular] + taurochenodeoxycholate [cytosol]. MAR01892, encoded by SLC7A9 or SLCO1A2 or SLCO1B3. PMID 11076394, 11076396, 14579113.
- HCO3- [cytosol] + S-glutathionyl-2-4-dinitrobenzene [cytosol] + taurocholate [extracellular] ⇌ HCO3- [extracellular] + S-glutathionyl-2-4-dinitrobenzene [extracellular] + taurocholate [cytosol]. MAR01890, encoded by SLC7A9 or SLCO1A2 or SLCO1B3. PMID 11076394, 11076396, 14579113.
- HCO3- [cytosol] + S-glutathionyl-ethacrynic acid [cytosol] + taurocholate [extracellular] ⇌ HCO3- [extracellular] + S-glutathionyl-ethacrynic acid [extracellular] + taurocholate [cytosol]. MAR01891, encoded by SLC7A9 or SLCO1A2 or SLCO1B3. PMID 11076394, 11076396, 14579113.
- HCO3- [cytosol] + S-glutathionyl-2-4-dinitrobenzene [cytosol] + taurochenodeoxycholate [extracellular] ⇌ HCO3- [extracellular] + S-glutathionyl-2-4-dinitrobenzene [extracellular] + taurochenodeoxycholate [cytosol]. MAR01893, encoded by SLC7A9 or SLCO1A2 or SLCO1B3. PMID 11076394, 11076396, 14579113.
- HCO3- [cytosol] + S-glutathionyl-ethacrynic acid [cytosol] + taurochenodeoxycholate [extracellular] ⇌ HCO3- [extracellular] + S-glutathionyl-ethacrynic acid [extracellular] + taurochenodeoxycholate [cytosol]. MAR01894, encoded by SLC7A9 or SLCO1A2 or SLCO1B3. PMID 11076394, 11076396, 14579113.
- ATP [cytosol] + H2O [cytosol] + taurochenodeoxycholate [cytosol] → ADP [cytosol] + H+ [cytosol] + Pi [cytosol] + taurochenodeoxycholate [extracellular]. MAR01872, encoded by ABCB11 or ABCC1 or ABCC3 or ABCC4 or SLC51A or SLC51B. PMID 12663868, 17404808, 11076396.
- 2 Na+ [extracellular] + taurochenodeoxycholate [extracellular] → 2 Na+ [cytosol] + taurochenodeoxycholate [cytosol]. MAR01866, encoded by SLC10A1 or SLC10A2. PMID 11076396, 11819755, 17404808, 6384004.
- ATP [cytosol] + H2O [cytosol] + taurocholate [cytosol] → ADP [cytosol] + H+ [cytosol] + Pi [cytosol] + taurocholate [extracellular]. MAR01870, encoded by ABCB11 or ABCC3 or ABCC4 or SLC51A or SLC51B or ABCC11. PMID 12663868, 17404808, 11076396.
- 2 Na+ [extracellular] + taurocholate [extracellular] → 2 Na+ [cytosol] + taurocholate [cytosol]. MAR01865, encoded by SLC10A1 or SLC10A2. PMID 11076396, 11819755, 17404808, 6384004.
- glycocholate [extracellular] + 2 Na+ [extracellular] → glycocholate [cytosol] + 2 Na+ [cytosol]. MAR01863, encoded by SLC10A1 or SLC10A2. PMID 11076396, 11819755, 17404808, 6384004.
- ATP [cytosol] + bilirubin-bisglucuronoside [cytosol] + H2O [cytosol] → ADP [cytosol] + bilirubin-bisglucuronoside [extracellular] + H+ [cytosol] + Pi [cytosol]. MAR01896, encoded by ABCC2 or ABCC1 or ABCC3. PMID 16983557, 16847695.
- glycochenodeoxycholate [extracellular] + 2 Na+ [extracellular] → glycochenodeoxycholate [cytosol] + 2 Na+ [cytosol]. MAR01867, encoded by SLC10A1 or SLC10A2. PMID 11076396, 11819755, 17404808, 6384004.
- ATP [cytosol] + glycochenodeoxycholate [cytosol] + H2O [cytosol] → ADP [cytosol] + glycochenodeoxycholate [extracellular] + H+ [cytosol] + Pi [cytosol]. MAR01874, encoded by ABCB11 or ABCC3 or ABCC4 or SLC51A or SLC51B. PMID 12663868, 17404808, 11076396.